C_difficile (behzadk/ParaGEM): Murein Biosynthesis
Organism: an organism or community that the file does not name
3 reactions and 4 genes.
The model file names no subsystems; reactions are grouped by the subsystem or pathway that their identifiers have in BiGG, VMH, KEGG or MetaCyc, so a group may be only a fragment of its pathway.

reaction | equation | compartment | EC | gene rule | PMID
MPTG: Murein polymerizing transglycosylase | 2 Undecaprenyl-diphospho-N-acetylmuramoyl-(N-acetylglucosamine)-L-ala-D-glu-meso-2,6-diaminopimeloyl-D-ala-D-ala [cytosol] => 2 H+ [cytosol] + 2 Undecaprenyl diphosphate [cytosol] + Two linked disacharide pentapeptide murein units (uncrosslinked, middle of chain) [periplasm] | several | - | CAJ69278_1 or CAJ69542_1 or (CAJ69278_1 and CAJ69669_1) | -
MCTP1Bpp: Murein crosslinking transpeptidase 1B:(A2pm->A2pm) (periplasm) | Two linked disacharide pentapeptide murein units (uncrosslinked, middle of chain) => D-Alanyl-D-alanine + Two disacharide linked murein units, pentapeptide corsslinked tripeptide (A2pm->A2pm) (middle of chain) | periplasm | - | CAJ68001_1 or CAJ69278_1 | -
MLDCP3App: Murein L,D-carboxypeptidase (murein5px3p) (periplasm) | H2O + Two disacharide linked murein units, pentapeptide corsslinked tripeptide (A2pm->A2pm) (middle of chain) => D-Alanyl-D-alanine + Two disacharide linked murein units, tripeptide crosslinked tripeptide (A2pm->A2pm) (middle of chain) | periplasm | 3.4.17.13 | - | -

Genes: CAJ68001_1, CAJ69278_1, CAJ69542_1, CAJ69669_1